One subsystem of Rectum.out.p_ctg.gfa.seq.fa.len.circular.fa.122 (ParkinsonLab/ChickenGIT_modeling), a genome-scale metabolic model of an organism or community that the file does not name: 3 reactions and 1 gene.

1. 2-Methyl-3-oxopropanoate:NAD+ oxidoreductase (CoA-propanoylating), EC 1.2.1.27
   NAD + CoA + 3-Oxo-2-methylpropanoate -> NADH + CO2 + Propionyl-CoA  (cytosol)
   Genes: Rectum_out_p_ctg_gfa_seq_fa_len_circular_1019354_1017900

2. 3-Oxopropanoate:NAD+ oxidoreductase (decarboxylating, CoA-acetylating), EC 1.2.1.27
   H2O + NAD + CoA + 3-Oxo-2-methylpropanoate -> H+ + NADH + H2CO3 + Propionyl-CoA  (cytosol)
   Genes: Rectum_out_p_ctg_gfa_seq_fa_len_circular_1019354_1017900

3. (S)-Methylmalonate semialdehyde:NAD+ oxidoreductase (CoA-propanoylating), EC 1.2.1.27
   NAD + CoA + (2S)-2-methyl-3-oxopropanoate -> NADH + CO2 + Propionyl-CoA  (cytosol)
   Genes: Rectum_out_p_ctg_gfa_seq_fa_len_circular_1019354_1017900

Subsystem: 2,4-dinitrotoluene degradation